# Biosynthesis of secondary metabolites - Corynebacterium glyciniphilum (part 1 of 3)
KEGG pathway cgy01110
Organism: Corynebacterium glyciniphilum (Prokaryotes > Bacteria > Actinomycetota > Corynebacterium)
Derived from the reference map by orthology, which does not show that the pathway is active here.
Class: Pathway map

[Valine/isoleucine biosynthesis, pyruvate => valine / 2-oxobutanoate => isoleucine (module M00019, complete in this genome)]
Step 1: Pyruvate <=> (S)-2-Acetolactate. (S)-2-Acetolactate + CO2 <=> 2 Pyruvate (R00226, EC 2.2.1.6). Catalysed by acetolactate synthase I/II/III large subunit: CGLY_01640, ilvB (CGLY_06980); acetolactate synthase I/III small subunit: ilvN (CGLY_06985).
Step 2: (S)-2-Acetolactate <=> 3-Hydroxy-3-methyl-2-oxobutanoic acid (R05071, EC 1.1.1.86). Catalysed by ketol-acid reductoisomerase: ilvC (CGLY_06990).
Step 3: 3-Hydroxy-3-methyl-2-oxobutanoic acid <=> (R)-2,3-Dihydroxy-3-methylbutanoate. (R)-2,3-Dihydroxy-3-methylbutanoate + NADP+ <=> 3-Hydroxy-3-methyl-2-oxobutanoic acid + NADPH + H+ (R04440, EC 1.1.1.86). Catalysed by ketol-acid reductoisomerase: ilvC.
  Alternative to steps 2-3: (S)-2-Acetolactate => (R)-2,3-Dihydroxy-3-methylbutanoate. (R)-2,3-Dihydroxy-3-methylbutanoate + NADP+ <=> (S)-2-Acetolactate + NADPH + H+ (R04439, EC 1.1.1.86). Catalysed by ketol-acid reductoisomerase: ilvC.
Step 4: (R)-2,3-Dihydroxy-3-methylbutanoate <=> 3-Methyl-2-oxobutanoic acid. (R)-2,3-Dihydroxy-3-methylbutanoate <=> 3-Methyl-2-oxobutanoic acid + H2O (R04441, EC 4.2.1.9). Catalysed by dihydroxy-acid dehydratase: ilvD1 (CGLY_05295), ilvD (CGLY_06965).
Step 5: 3-Methyl-2-oxobutanoic acid <=> L-Valine. L-Valine + 2-Oxoglutarate <=> 3-Methyl-2-oxobutanoic acid + L-Glutamate (R01214, EC 2.6.1.42). Catalysed by branched-chain amino acid aminotransferase: ilvE (CGLY_09905).
Step 6: New starting compound: 2-Oxobutanoate <=> (S)-2-Aceto-2-hydroxybutanoate. Pyruvate + 2-Oxobutanoate <=> (S)-2-Aceto-2-hydroxybutanoate + CO2 (R08648, EC 2.2.1.6). Catalysed by acetolactate synthase I/II/III large subunit: CGLY_01640, ilvB; acetolactate synthase I/III small subunit: ilvN.
Step 7: (S)-2-Aceto-2-hydroxybutanoate <=> (R)-3-Hydroxy-3-methyl-2-oxopentanoate (R05069, EC 1.1.1.86). Catalysed by ketol-acid reductoisomerase: ilvC.
Step 8: (R)-3-Hydroxy-3-methyl-2-oxopentanoate <=> (R)-2,3-Dihydroxy-3-methylpentanoate. (R)-2,3-Dihydroxy-3-methylpentanoate + NADP+ <=> (R)-3-Hydroxy-3-methyl-2-oxopentanoate + NADPH + H+ (R05068, EC 1.1.1.86). Catalysed by ketol-acid reductoisomerase: ilvC.
Step 9: (R)-2,3-Dihydroxy-3-methylpentanoate <=> (S)-3-Methyl-2-oxopentanoic acid. (R)-2,3-Dihydroxy-3-methylpentanoate <=> (S)-3-Methyl-2-oxopentanoic acid + H2O (R05070, EC 4.2.1.9). Catalysed by dihydroxy-acid dehydratase: ilvD1, ilvD.
Step 10: (S)-3-Methyl-2-oxopentanoic acid <=> L-Isoleucine. L-Isoleucine + 2-Oxoglutarate <=> (S)-3-Methyl-2-oxopentanoic acid + L-Glutamate (R02199, EC 2.6.1.42). Catalysed by branched-chain amino acid aminotransferase: ilvE.

[Histidine biosynthesis, PRPP => histidine (module M00026, complete in this genome)]
Step 1: 5-Phospho-alpha-D-ribose 1-diphosphate <=> 1-(5-Phospho-D-ribosyl)-ATP. 1-(5-Phospho-D-ribosyl)-ATP + Diphosphate <=> ATP + 5-Phospho-alpha-D-ribose 1-diphosphate (R01071, EC 2.4.2.17). Catalysed by ATP phosphoribosyltransferase: hisG (CGLY_08680).
Step 2: 1-(5-Phospho-D-ribosyl)-ATP <=> Phosphoribosyl-AMP. 1-(5-Phospho-D-ribosyl)-ATP + H2O <=> Phosphoribosyl-AMP + Diphosphate (R04035, EC 3.6.1.31). Catalysed by phosphoribosyl-ATP pyrophosphohydrolase: CGLY_08675.
Step 3: Phosphoribosyl-AMP <=> 5-(5-Phospho-D-ribosylaminoformimino)-1-(5-phosphoribosyl)-imidazole-4-carboxamide. Phosphoribosyl-AMP + H2O <=> 5-(5-Phospho-D-ribosylaminoformimino)-1-(5-phosphoribosyl)-imidazole-4-carboxamide (R04037, EC 3.5.4.19). Catalysed by phosphoribosyl-AMP cyclohydrolase: hisI (CGLY_09495).
Step 4: 5-(5-Phospho-D-ribosylaminoformimino)-1-(5-phosphoribosyl)-imidazole-4-carboxamide <=> N-(5'-Phospho-D-1'-ribulosylformimino)-5-amino-1-(5''-phospho-D-ribosyl)-4-imidazolecarboxamide (R04640, EC 5.3.1.16). Catalysed by phosphoribosyl isomerase A: hisA (CGLY_09510).
Step 5: N-(5'-Phospho-D-1'-ribulosylformimino)-5-amino-1-(5''-phospho-D-ribosyl)-4-imidazolecarboxamide <=> D-erythro-1-(Imidazol-4-yl)glycerol 3-phosphate. N-(5'-Phospho-D-1'-ribulosylformimino)-5-amino-1-(5''-phospho-D-ribosyl)-4-imidazolecarboxamide + L-Glutamine <=> D-erythro-1-(Imidazol-4-yl)glycerol 3-phosphate + 1-(5'-Phosphoribosyl)-5-amino-4-imidazolecarboxamide + L-Glutamate (R04558, EC 4.3.2.10). Catalysed by imidazole glycerol-phosphate synthase subunit HisF: hisF (CGLY_09500); imidazole glycerol-phosphate synthase subunit HisH: hisH (CGLY_09515).
Step 6: D-erythro-1-(Imidazol-4-yl)glycerol 3-phosphate <=> 3-(Imidazol-4-yl)-2-oxopropyl phosphate. D-erythro-1-(Imidazol-4-yl)glycerol 3-phosphate <=> 3-(Imidazol-4-yl)-2-oxopropyl phosphate + H2O (R03457, EC 4.2.1.19). Catalysed by imidazoleglycerol-phosphate dehydratase: hisB (CGLY_09525).
Step 7: 3-(Imidazol-4-yl)-2-oxopropyl phosphate <=> L-Histidinol phosphate. L-Histidinol phosphate + 2-Oxoglutarate <=> 3-(Imidazol-4-yl)-2-oxopropyl phosphate + L-Glutamate (R03243, EC 2.6.1.9). Catalysed by histidinol-phosphate aminotransferase: CGLY_02240, hisC (CGLY_09530).
Step 8: L-Histidinol phosphate <=> L-Histidinol. L-Histidinol phosphate + H2O <=> L-Histidinol + Orthophosphate (R03013, EC 3.1.3.15). Catalysed by histidinol-phosphatase: hisN (CGLY_12640).
Step 9: L-Histidinol <=> L-Histidinal. L-Histidinol + NAD+ <=> L-Histidinal + NADH + H+ (R03012, EC 1.1.1.23). Catalysed by histidinol dehydrogenase: hisD (CGLY_09535).
Step 10: L-Histidinal <=> L-Histidine. L-Histidinal + H2O + NAD+ <=> L-Histidine + NADH + H+ (R01163, EC 1.1.1.23). Catalysed by histidinol dehydrogenase: hisD.

[C5 isoprenoid biosynthesis, non-mevalonate pathway (module M00096, complete in this genome)]
Step 1: D-Glyceraldehyde 3-phosphate + Pyruvate <=> 1-Deoxy-D-xylulose 5-phosphate. Pyruvate + D-Glyceraldehyde 3-phosphate <=> 1-Deoxy-D-xylulose 5-phosphate + CO2 (R05636, EC 2.2.1.7). Catalysed by 1-deoxy-D-xylulose-5-phosphate synthase: dxs (CGLY_08050).
Step 2: 1-Deoxy-D-xylulose 5-phosphate <=> 2-C-Methyl-D-erythritol 4-phosphate. 2-C-Methyl-D-erythritol 4-phosphate + NADP+ <=> 1-Deoxy-D-xylulose 5-phosphate + NADPH + H+ (R05688, EC 1.1.1.267). Catalysed by 1-deoxy-D-xylulose-5-phosphate reductoisomerase: dxr (CGLY_07450).
Step 3: 2-C-Methyl-D-erythritol 4-phosphate <=> 4-(Cytidine 5'-diphospho)-2-C-methyl-D-erythritol. 2-C-Methyl-D-erythritol 4-phosphate + CTP <=> 4-(Cytidine 5'-diphospho)-2-C-methyl-D-erythritol + Diphosphate (R05633, EC 2.7.7.60). Catalysed by 2-C-methyl-D-erythritol 4-phosphate cytidylyltransferase: ispD (CGLY_13475).
Step 4: 4-(Cytidine 5'-diphospho)-2-C-methyl-D-erythritol <=> 2-Phospho-4-(cytidine 5'-diphospho)-2-C-methyl-D-erythritol. 4-(Cytidine 5'-diphospho)-2-C-methyl-D-erythritol + ATP <=> 2-Phospho-4-(cytidine 5'-diphospho)-2-C-methyl-D-erythritol + ADP (R05634, EC 2.7.1.148). Catalysed by 4-diphosphocytidyl-2-C-methyl-D-erythritol kinase: ispE (CGLY_04965).
Step 5: 2-Phospho-4-(cytidine 5'-diphospho)-2-C-methyl-D-erythritol <=> 2-C-Methyl-D-erythritol 2,4-cyclodiphosphate. 2-Phospho-4-(cytidine 5'-diphospho)-2-C-methyl-D-erythritol <=> 2-C-Methyl-D-erythritol 2,4-cyclodiphosphate + CMP (R05637, EC 4.6.1.12). Catalysed by 2-C-methyl-D-erythritol 2,4-cyclodiphosphate synthase: ispF (CGLY_13470).
Step 6: 2-C-Methyl-D-erythritol 2,4-cyclodiphosphate <=> 1-Hydroxy-2-methyl-2-butenyl 4-diphosphate. 2-C-Methyl-D-erythritol 2,4-cyclodiphosphate + 2 Reduced ferredoxin <=> 1-Hydroxy-2-methyl-2-butenyl 4-diphosphate + H2O + 2 Oxidized ferredoxin (R08689, EC 1.17.7.1). Catalysed by (E)-4-hydroxy-3-methylbut-2-enyl-diphosphate synthase: ispG (CGLY_07460). Alternatively: 1-Hydroxy-2-methyl-2-butenyl 4-diphosphate + H2O + Oxidized flavodoxin <=> 2-C-Methyl-D-erythritol 2,4-cyclodiphosphate + Reduced flavodoxin (R10859, EC 1.17.7.3). Catalysed by (E)-4-hydroxy-3-methylbut-2-enyl-diphosphate synthase: ispG.
Step 7: 1-Hydroxy-2-methyl-2-butenyl 4-diphosphate <=> Isopentenyl diphosphate. 1-Hydroxy-2-methyl-2-butenyl 4-diphosphate + 2 Reduced ferredoxin + 2 H+ <=> Isopentenyl diphosphate + 2 Oxidized ferredoxin + H2O (R05884, EC 1.17.7.4). Catalysed by 4-hydroxy-3-methylbut-2-en-1-yl diphosphate reductase: ispH (CGLY_06245).
Step 8: Isopentenyl diphosphate <=> Dimethylallyl diphosphate (R01123, EC 5.3.3.2). Catalysed by isopentenyl-diphosphate Delta-isomerase: fni (CGLY_05850), CGLY_16570.

[Glyoxylate cycle (module M00012, complete in this genome)]
Step 1: Acetyl-CoA + Oxaloacetate <=> Citrate. Citrate + CoA <=> Acetyl-CoA + H2O + Oxaloacetate (R00351, EC 2.3.3.1, 2.3.3.5). Catalysed by citrate synthase: gltA (CGLY_12780); 2-methylcitrate synthase: prpC (CGLY_13165).
Step 2: Citrate <=> cis-Aconitate. Citrate <=> cis-Aconitate + H2O (R01325, EC 4.2.1.3). Catalysed by aconitate hydratase A / 2-methylisocitrate dehydratase: CGLY_05055, acnA1 (CGLY_08590), acnA2 (CGLY_10565).
Step 3: cis-Aconitate <=> Isocitrate. Isocitrate <=> cis-Aconitate + H2O (R01900, EC 4.2.1.3). Catalysed by aconitate hydratase A / 2-methylisocitrate dehydratase: CGLY_05055, acnA1, acnA2.
Step 4: Isocitrate <=> Glyoxylate. Isocitrate <=> Succinate + Glyoxylate (R00479, EC 4.1.3.1). Catalysed by isocitrate/methylisocitrate lyase: aceA (CGLY_03015).
Step 5: Acetyl-CoA + Glyoxylate <=> (S)-Malate. (S)-Malate + CoA <=> Acetyl-CoA + H2O + Glyoxylate (R00472, EC 2.3.3.9). Catalysed by malate synthase: glcB (CGLY_03020).
Step 6: (S)-Malate <=> Oxaloacetate. (S)-Malate + NAD+ <=> Oxaloacetate + NADH + H+ (R00342, EC 1.1.1.37). Catalysed by malate dehydrogenase: mdh (CGLY_11510).

[Threonine biosynthesis, aspartate => homoserine => threonine (module M00018, complete in this genome)]
Step 1: L-Aspartate <=> 4-Phospho-L-aspartate. ATP + L-Aspartate <=> ADP + 4-Phospho-L-aspartate (R00480, EC 2.7.2.4). Catalysed by aspartate kinase: lysC (CGLY_02620).
Step 2: 4-Phospho-L-aspartate <=> L-Aspartate 4-semialdehyde. L-Aspartate 4-semialdehyde + Orthophosphate + NADP+ <=> 4-Phospho-L-aspartate + NADPH + H+ (R02291, EC 1.2.1.11). Catalysed by aspartate-semialdehyde dehydrogenase: asd (CGLY_02625).
Step 3: L-Aspartate 4-semialdehyde <=> L-Homoserine. L-Homoserine + NAD+ <=> L-Aspartate 4-semialdehyde + NADH + H+ (R01773, EC 1.1.1.3). Catalysed by homoserine dehydrogenase: hom (CGLY_06660). Alternatively: L-Homoserine + NADP+ <=> L-Aspartate 4-semialdehyde + NADPH + H+ (R01775, EC 1.1.1.3). Catalysed by homoserine dehydrogenase: hom.
Step 4: L-Homoserine <=> O-Phospho-L-homoserine. ATP + L-Homoserine <=> ADP + O-Phospho-L-homoserine (R01771, EC 2.7.1.39). Catalysed by homoserine kinase: thrB (CGLY_06670).
Step 5: O-Phospho-L-homoserine <=> L-Threonine. O-Phospho-L-homoserine + H2O <=> L-Threonine + Orthophosphate (R01466, EC 4.2.3.1). Catalysed by threonine synthase: thrC (CGLY_06665).

[Leucine biosynthesis, 2-oxoisovalerate => 2-oxoisocaproate (module M00432, complete in this genome)]
Step 1: 3-Methyl-2-oxobutanoic acid + Acetyl-CoA <=> alpha-Isopropylmalate. alpha-Isopropylmalate + CoA <=> Acetyl-CoA + 3-Methyl-2-oxobutanoic acid + H2O (R01213, EC 2.3.3.13). Catalysed by 2-isopropylmalate synthase: leuA1 (CGLY_02580), leuA2 (CGLY_05855).
Step 2: alpha-Isopropylmalate <=> (2R,3S)-3-Isopropylmalate. alpha-Isopropylmalate <=> 2-Isopropylmaleate + H2O (R03968, EC 4.2.1.33). Catalysed by 3-isopropylmalate/(R)-2-methylmalate dehydratase large subunit: leuC (CGLY_07115); 3-isopropylmalate/(R)-2-methylmalate dehydratase small subunit: leuD (CGLY_07120). Then: (2R,3S)-3-Isopropylmalate <=> 2-Isopropylmaleate + H2O (R04001, EC 4.2.1.33). Catalysed by 3-isopropylmalate/(R)-2-methylmalate dehydratase large subunit: leuC; 3-isopropylmalate/(R)-2-methylmalate dehydratase small subunit: leuD.
Step 3: (2R,3S)-3-Isopropylmalate => 4-Methyl-2-oxopentanoate. (2R,3S)-3-Isopropylmalate + NAD+ <=> (2S)-2-Isopropyl-3-oxosuccinate + NADH + H+ (R04426, EC 1.1.1.85). Catalysed by 3-isopropylmalate dehydrogenase: leuB (CGLY_07025), CGLY_09390. Then: 4-Methyl-2-oxopentanoate + CO2 <=> (2S)-2-Isopropyl-3-oxosuccinate (R01652). Non-enzymatic.

[dTDP-L-Rha biosynthesis, Glc-1P => dTDP-L-Rha (module M00793, complete in this genome)]
Step 1: D-Glucose 1-phosphate <=> dTDP-glucose. dTTP + D-Glucose 1-phosphate <=> Diphosphate + dTDP-glucose (R02328, EC 2.7.7.24). Catalysed by glucose-1-phosphate thymidylyltransferase: rmlA (CGLY_03305).
Step 2: dTDP-glucose <=> dTDP-4-oxo-6-deoxy-D-glucose. dTDP-glucose <=> dTDP-4-oxo-6-deoxy-D-glucose + H2O (R06513, EC 4.2.1.46). Catalysed by dTDP-glucose 4,6-dehydratase: rmlB (CGLY_03275).
Step 3: dTDP-4-oxo-6-deoxy-D-glucose <=> dTDP-4-dehydro-beta-L-rhamnose (R06514, EC 5.1.3.13). Catalysed by dTDP-4-dehydrorhamnose 3,5-epimerase: rmlC (CGLY_03300).
Step 4: dTDP-4-dehydro-beta-L-rhamnose <=> dTDP-L-rhamnose. dTDP-L-rhamnose + NADP+ <=> dTDP-4-dehydro-beta-L-rhamnose + NADPH + H+ (R02777, EC 1.1.1.133). Catalysed by dTDP-4-dehydrorhamnose reductase: CGLY_04510.

[C10-C20 isoprenoid biosynthesis, bacteria (module M00364, complete in this genome)]
Step 1: Dimethylallyl diphosphate + Isopentenyl diphosphate <=> Geranyl diphosphate. Dimethylallyl diphosphate + Isopentenyl diphosphate <=> Diphosphate + Geranyl diphosphate (R01658, EC 2.5.1.1). Catalysed by geranylgeranyl diphosphate synthase, type I: idsA (CGLY_09780).
Step 2: Geranyl diphosphate + Isopentenyl diphosphate <=> trans,trans-Farnesyl diphosphate. Geranyl diphosphate + Isopentenyl diphosphate <=> Diphosphate + trans,trans-Farnesyl diphosphate (R02003, EC 2.5.1.10). Catalysed by geranylgeranyl diphosphate synthase, type I: idsA.
Step 3: trans,trans-Farnesyl diphosphate + Isopentenyl diphosphate <=> Geranylgeranyl diphosphate. trans,trans-Farnesyl diphosphate + Isopentenyl diphosphate <=> Diphosphate + Geranylgeranyl diphosphate (R02061, EC 2.5.1.29). Catalysed by geranylgeranyl diphosphate synthase, type I: idsA.

[Cysteine biosynthesis, serine => cysteine (module M00021, complete in this genome)]
Step 1: L-Serine <=> O-Acetyl-L-serine. L-Serine + Acetyl-CoA <=> O-Acetyl-L-serine + CoA (R00586, EC 2.3.1.30). Catalysed by serine O-acetyltransferase: cysE (CGLY_12945).
Step 2: O-Acetyl-L-serine + Hydrogen sulfide <=> L-Cysteine. O-Acetyl-L-serine + Hydrogen sulfide <=> L-Cysteine + Acetate (R00897, EC 2.5.1.47). Catalysed by cysteine synthase: cysK (CGLY_12940).

[Heme biosynthesis, plants and bacteria, glutamate => heme (module M00121, partly present)]
Step 1: L-Glutamate <=> L-Glutamyl-tRNA(Glu). tRNA(Glu) + L-Glutamate + ATP <=> L-Glutamyl-tRNA(Glu) + Diphosphate + AMP (R05578, EC 6.1.1.17). Catalysed by glutamyl-tRNA synthetase: gltX1 (CGLY_02370), gltX2 (CGLY_07095).
Step 2: L-Glutamyl-tRNA(Glu) <=> (S)-4-Amino-5-oxopentanoate. L-Glutamyl-tRNA(Glu) + NADPH + H+ <=> (S)-4-Amino-5-oxopentanoate + tRNA(Glu) + NADP+ (R04109, EC 1.2.1.70). Catalysed by glutamyl-tRNA reductase: hemA (CGLY_03205).
Step 3: (S)-4-Amino-5-oxopentanoate <=> 5-Aminolevulinate. 5-Aminolevulinate <=> (S)-4-Amino-5-oxopentanoate (R02272, EC 5.4.3.8). Catalysed by glutamate-1-semialdehyde 2,1-aminomutase: hemL (CGLY_03240).
Step 4: 5-Aminolevulinate <=> Porphobilinogen. 2 5-Aminolevulinate <=> Porphobilinogen + 2 H2O (R00036, EC 4.2.1.24). Catalysed by porphobilinogen synthase: hemB (CGLY_03220).
Step 5: Porphobilinogen <=> Hydroxymethylbilane. 4 Porphobilinogen + H2O <=> Hydroxymethylbilane + 4 Ammonia (R00084, EC 2.5.1.61). Catalysed by hydroxymethylbilane synthase: hemC (CGLY_03210).
Step 6: Hydroxymethylbilane <=> Uroporphyrinogen III. Hydroxymethylbilane <=> Uroporphyrinogen III + H2O (R03165, EC 4.2.1.75). Catalysed by uroporphyrinogen III methyltransferase / synthase: hemD (CGLY_03215).
Step 7: Uroporphyrinogen III <=> Coproporphyrinogen III. Uroporphyrinogen III <=> Coproporphyrinogen III + 4 CO2 (R03197, EC 4.1.1.37). Catalysed by uroporphyrinogen decarboxylase: hemE (CGLY_08065).
Step 8: Coproporphyrinogen III <=> Protoporphyrinogen IX. Reaction R03220 or R06895. No gene is listed for this step.
Step 9: Protoporphyrinogen IX <=> Protoporphyrin. Protoporphyrinogen IX + 3 Oxygen <=> Protoporphyrin + 3 Hydrogen peroxide (R03222, EC 1.3.3.4). Catalysed by protoporphyrinogen/coproporphyrinogen III oxidase: CGLY_02545, CGLY_08070.
Step 10: Protoporphyrin <=> Heme. Protoporphyrin + Fe2+ <=> Heme + 2 H+ (R00310, EC 4.98.1.1). Catalysed by protoporphyrin/coproporphyrin ferrochelatase: hemH1 (CGLY_02630), hemH2 (CGLY_15660).

[Riboflavin biosynthesis, plants and bacteria, GTP => riboflavin/FMN/FAD (module M00125, partly present)]
Step 1: GTP <=> 2,5-Diamino-6-(5-phospho-D-ribosylamino)pyrimidin-4(3H)-one. GTP + 4 H2O <=> Formate + 2,5-Diamino-6-(5-phospho-D-ribosylamino)pyrimidin-4(3H)-one + 2 Orthophosphate (R00425, EC 3.5.4.25). Catalysed by 3,4-dihydroxy 2-butanone 4-phosphate synthase / GTP cyclohydrolase II: ribBA (CGLY_08410).
Step 2: 2,5-Diamino-6-(5-phospho-D-ribosylamino)pyrimidin-4(3H)-one <=> 5-Amino-6-(5'-phosphoribosylamino)uracil. 2,5-Diamino-6-(5-phospho-D-ribosylamino)pyrimidin-4(3H)-one + H2O <=> 5-Amino-6-(5'-phosphoribosylamino)uracil + Ammonia (R03459, EC 3.5.4.26). Catalysed by diaminohydroxyphosphoribosylaminopyrimidine deaminase / 5-amino-6-(5-phosphoribosylamino)uracil reductase: ribD (CGLY_08400).
Step 3: 5-Amino-6-(5'-phosphoribosylamino)uracil <=> 5-Amino-6-(5'-phospho-D-ribitylamino)uracil. 5-Amino-6-(5'-phospho-D-ribitylamino)uracil + NADP+ <=> 5-Amino-6-(5'-phosphoribosylamino)uracil + NADPH + H+ (R03458, EC 1.1.1.193). Catalysed by diaminohydroxyphosphoribosylaminopyrimidine deaminase / 5-amino-6-(5-phosphoribosylamino)uracil reductase: ribD.
Step 4: 5-Amino-6-(5'-phospho-D-ribitylamino)uracil <=> 5-Amino-6-(1-D-ribitylamino)uracil. Reaction R07280. No gene is listed for this step.
Step 5: New starting compound: D-Ribulose 5-phosphate <=> L-3,4-Dihydroxybutan-2-one 4-phosphate. D-Ribulose 5-phosphate <=> L-3,4-Dihydroxybutan-2-one 4-phosphate + Formate (R07281, EC 4.1.99.12). Catalysed by 3,4-dihydroxy 2-butanone 4-phosphate synthase / GTP cyclohydrolase II: ribBA.
Step 6: 5-Amino-6-(1-D-ribitylamino)uracil + L-3,4-Dihydroxybutan-2-one 4-phosphate <=> 6,7-Dimethyl-8-(D-ribityl)lumazine. 5-Amino-6-(1-D-ribitylamino)uracil + L-3,4-Dihydroxybutan-2-one 4-phosphate <=> 6,7-Dimethyl-8-(D-ribityl)lumazine + 2 H2O + Orthophosphate (R04457, EC 2.5.1.78). Catalysed by 6,7-dimethyl-8-ribityllumazine synthase: ribH (CGLY_08415).
Step 7: 6,7-Dimethyl-8-(D-ribityl)lumazine <=> Riboflavin. 2 6,7-Dimethyl-8-(D-ribityl)lumazine <=> Riboflavin + 5-Amino-6-(1-D-ribitylamino)uracil (R00066, EC 2.5.1.9). Catalysed by riboflavin synthase: ribE (CGLY_08405).
Step 8: Riboflavin <=> FMN. ATP + Riboflavin <=> ADP + FMN (R00549, EC 2.7.1.26). Catalysed by riboflavin kinase / FMN adenylyltransferase: ribF (CGLY_07725).
Step 9: FMN <=> FAD. ATP + FMN <=> Diphosphate + FAD (R00161, EC 2.7.7.2). Catalysed by riboflavin kinase / FMN adenylyltransferase: ribF.

[Menaquinone biosynthesis, chorismate (+ polyprenyl-PP) => menaquinol (module M00116, partly present)]
Step 1: Chorismate <=> Isochorismate (R01717, EC 5.4.4.2). Catalysed by isochorismate synthase: dhbC (CGLY_03465), CGLY_07080.
Step 2: Isochorismate <=> 2-Succinyl-5-enolpyruvyl-6-hydroxy-3-cyclohexene-1-carboxylate. Isochorismate + 2-Oxoglutarate <=> 2-Succinyl-5-enolpyruvyl-6-hydroxy-3-cyclohexene-1-carboxylate + CO2 (R08165, EC 2.2.1.9). Catalysed by 2-succinyl-5-enolpyruvyl-6-hydroxy-3-cyclohexene-1-carboxylate synthase: menD (CGLY_03360).
Step 3: 2-Succinyl-5-enolpyruvyl-6-hydroxy-3-cyclohexene-1-carboxylate <=> (1R,6R)-6-Hydroxy-2-succinylcyclohexa-2,4-diene-1-carboxylate. Reaction R08166. No gene is listed for this step.
Step 4: (1R,6R)-6-Hydroxy-2-succinylcyclohexa-2,4-diene-1-carboxylate <=> 2-Succinylbenzoate. 2-Succinylbenzoate + H2O <=> (1R,6R)-6-Hydroxy-2-succinylcyclohexa-2,4-diene-1-carboxylate (R04031, EC 4.2.1.113). Catalysed by o-succinylbenzoate synthase: menC (CGLY_03350).
Step 5: 2-Succinylbenzoate <=> 2-Succinylbenzoyl-CoA. ATP + 2-Succinylbenzoate + CoA <=> AMP + Diphosphate + 2-Succinylbenzoyl-CoA (R04030, EC 6.2.1.26). Catalysed by o-succinylbenzoate---CoA ligase: CGLY_03325.
Step 6: 2-Succinylbenzoyl-CoA <=> 1,4-Dihydroxy-2-naphthoyl-CoA. 2-Succinylbenzoyl-CoA <=> 1,4-Dihydroxy-2-naphthoyl-CoA + H2O (R07263, EC 4.1.3.36). Catalysed by naphthoate synthase: menB (CGLY_03345).
Step 7: 1,4-Dihydroxy-2-naphthoyl-CoA <=> 1,4-Dihydroxy-2-naphthoate. 1,4-Dihydroxy-2-naphthoyl-CoA + H2O <=> 1,4-Dihydroxy-2-naphthoate + CoA (R07262, EC 3.1.2.28). Catalysed by 1,4-dihydroxy-2-naphthoyl-CoA hydrolase: CGLY_09030.
Step 8: 1,4-Dihydroxy-2-naphthoate + all-trans-Polyprenyl diphosphate <=> Demethylmenaquinol. all-trans-Polyprenyl diphosphate + 1,4-Dihydroxy-2-naphthoate <=> Demethylmenaquinol + Diphosphate + CO2 (R10757, EC 2.5.1.74). Catalysed by 1,4-dihydroxy-2-naphthoate polyprenyltransferase: menA (CGLY_03320).
Step 9: Demethylmenaquinol <=> Menaquinol. Demethylmenaquinol + S-Adenosyl-L-methionine <=> Menaquinol + S-Adenosyl-L-homocysteine (R09736, EC 2.1.1.163). Catalysed by demethylmenaquinone methyltransferase / 2-methoxy-6-polyprenyl-1,4-benzoquinol methylase: ubiE (CGLY_03370).

[Lysine biosynthesis, DAP aminotransferase pathway, aspartate => lysine (module M00527, partly present)]
Step 1: L-Aspartate <=> 4-Phospho-L-aspartate. Reaction R00480 (lysC), as in step 1 of module M00018.
Step 2: 4-Phospho-L-aspartate <=> L-Aspartate 4-semialdehyde. Reaction R02291 (asd), as in step 2 of module M00018.
Step 3: L-Aspartate 4-semialdehyde <=> (2S,4S)-4-Hydroxy-2,3,4,5-tetrahydrodipicolinate. L-Aspartate 4-semialdehyde + Pyruvate <=> (2S,4S)-4-Hydroxy-2,3,4,5-tetrahydrodipicolinate + H2O (R10147, EC 4.3.3.7). Catalysed by 4-hydroxy-tetrahydrodipicolinate synthase: CGLY_02540, dapA (CGLY_07750), CGLY_14850.
Step 4: (2S,4S)-4-Hydroxy-2,3,4,5-tetrahydrodipicolinate <=> 2,3,4,5-Tetrahydrodipicolinate. 2,3,4,5-Tetrahydrodipicolinate + NAD+ + H2O <=> (2S,4S)-4-Hydroxy-2,3,4,5-tetrahydrodipicolinate + NADH + H+ (R04198, EC 1.17.1.8). Catalysed by 4-hydroxy-tetrahydrodipicolinate reductase: dapB (CGLY_07740). Alternatively: 2,3,4,5-Tetrahydrodipicolinate + NADP+ + H2O <=> (2S,4S)-4-Hydroxy-2,3,4,5-tetrahydrodipicolinate + NADPH + H+ (R04199, EC 1.17.1.8). Catalysed by 4-hydroxy-tetrahydrodipicolinate reductase: dapB.
Step 5: 2,3,4,5-Tetrahydrodipicolinate <=> LL-2,6-Diaminoheptanedioate. Reaction R07613. No gene is listed for this step.
Step 6: LL-2,6-Diaminoheptanedioate <=> meso-2,6-Diaminoheptanedioate (R02735, EC 5.1.1.7). Catalysed by diaminopimelate epimerase: dapF (CGLY_07870).
Step 7: meso-2,6-Diaminoheptanedioate <=> L-Lysine. meso-2,6-Diaminoheptanedioate <=> L-Lysine + CO2 (R00451, EC 4.1.1.20). Catalysed by diaminopimelate decarboxylase: lysA (CGLY_06655).

[Shikimate pathway, phosphoenolpyruvate + erythrose-4P => chorismate (module M00022, partly present)]
Step 1: Phosphoenolpyruvate + D-Erythrose 4-phosphate <=> 2-Dehydro-3-deoxy-D-arabino-heptonate 7-phosphate. Phosphoenolpyruvate + D-Erythrose 4-phosphate + H2O <=> 2-Dehydro-3-deoxy-D-arabino-heptonate 7-phosphate + Orthophosphate (R01826, EC 2.5.1.54). Catalysed by 3-deoxy-7-phosphoheptulonate synthase: aroG (CGLY_09800).
Step 2: 2-Dehydro-3-deoxy-D-arabino-heptonate 7-phosphate <=> 3-Dehydroquinate. 2-Dehydro-3-deoxy-D-arabino-heptonate 7-phosphate <=> 3-Dehydroquinate + Orthophosphate (R03083, EC 4.2.3.4). Catalysed by 3-dehydroquinate synthase: aroB (CGLY_08290).
Step 3: 3-Dehydroquinate <=> 3-Dehydroshikimate. 3-Dehydroquinate <=> 3-Dehydroshikimate + H2O (R03084, EC 4.2.1.10). Catalysed by 3-dehydroquinate dehydratase II: aroD (CGLY_08295).
Step 4: 3-Dehydroshikimate <=> Shikimate. Reaction R02413. No gene is listed for this step.
Step 5: Shikimate <=> Shikimate 3-phosphate. ATP + Shikimate <=> ADP + Shikimate 3-phosphate (R02412, EC 2.7.1.71). Catalysed by shikimate kinase: aroK (CGLY_08285).
Step 6: Shikimate 3-phosphate <=> 5-O-(1-Carboxyvinyl)-3-phosphoshikimate. Phosphoenolpyruvate + Shikimate 3-phosphate <=> Orthophosphate + 5-O-(1-Carboxyvinyl)-3-phosphoshikimate (R03460, EC 2.5.1.19). Catalysed by 3-phosphoshikimate 1-carboxyvinyltransferase: aroA (CGLY_04650).
Step 7: 5-O-(1-Carboxyvinyl)-3-phosphoshikimate <=> Chorismate. 5-O-(1-Carboxyvinyl)-3-phosphoshikimate <=> Chorismate + Orthophosphate (R01714, EC 4.2.3.5). Catalysed by chorismate synthase: aroC (CGLY_08280).

[Tryptophan biosynthesis, chorismate => tryptophan (module M00023, partly present)]
Step 1: Chorismate <=> Anthranilate. Chorismate + Ammonia <=> Anthranilate + Pyruvate + H2O (R00985, EC 4.1.3.27). Catalysed by anthranilate synthase component I: trpE (CGLY_09490). Alternatively: Chorismate + L-Glutamine <=> Anthranilate + Pyruvate + L-Glutamate (R00986, EC 4.1.3.27). Catalysed by anthranilate synthase component I: trpE.
Step 2: Anthranilate <=> N-(5-Phospho-D-ribosyl)anthranilate. N-(5-Phospho-D-ribosyl)anthranilate + Diphosphate <=> Anthranilate + 5-Phospho-alpha-D-ribose 1-diphosphate (R01073, EC 2.4.2.18). Catalysed by anthranilate phosphoribosyltransferase: trpD (CGLY_09870).
Step 3: N-(5-Phospho-D-ribosyl)anthranilate <=> 1-(2-Carboxyphenylamino)-1-deoxy-D-ribulose 5-phosphate (R03509, EC 5.3.1.24). Catalysed by phosphoribosyl isomerase A: hisA.
Step 4: 1-(2-Carboxyphenylamino)-1-deoxy-D-ribulose 5-phosphate <=> Indoleglycerol phosphate. 1-(2-Carboxyphenylamino)-1-deoxy-D-ribulose 5-phosphate <=> Indoleglycerol phosphate + CO2 + H2O (R03508, EC 4.1.1.48). Catalysed by indole-3-glycerol phosphate synthase: trpC (CGLY_09480).
Step 5: Indoleglycerol phosphate <=> L-Tryptophan. L-Serine + Indoleglycerol phosphate <=> L-Tryptophan + D-Glyceraldehyde 3-phosphate + H2O (R02722, EC 4.2.1.20). Catalysed by tryptophan synthase alpha chain: CGLY_09470; tryptophan synthase beta chain: trpB (CGLY_09475).
